A KEGG organism pathway
Organism: Achromobacter sp. 77 (Prokaryotes > Bacteria > Betaproteobacteria > Achromobacter)
Genes are placed on KEGG's reference pathway by orthology. The organism may not use every step.
Only part of this genome's gene assignments is listed here.

Reaction sequence 1
1. Oxaloacetate => Phosphoenolpyruvate. GTP + Oxaloacetate <=> GDP + Phosphoenolpyruvate + CO2 (R00431, EC 4.1.1.32). Catalysed by phosphoenolpyruvate carboxykinase (GTP): H4P35_09715. Alternatively: ITP + Oxaloacetate <=> IDP + Phosphoenolpyruvate + CO2 (R00726, EC 4.1.1.32). Catalysed by phosphoenolpyruvate carboxykinase (GTP): H4P35_09715.
2. Phosphoenolpyruvate <=> 2-Phospho-D-glycerate. 2-Phospho-D-glycerate <=> Phosphoenolpyruvate + H2O (R00658, EC 4.2.1.11). Catalysed by enolase 1/2/3: eno (H4P35_06270).
3. 2-Phospho-D-glycerate <=> 3-Phospho-D-glycerate (R01518, EC 5.4.2.11). Catalysed by 2,3-bisphosphoglycerate-dependent phosphoglycerate mutase: gpmA (H4P35_25160); 2,3-bisphosphoglycerate-dependent phosphoglycerate mutase: H4P35_19955.
4. 3-Phospho-D-glycerate <=> 3-Phospho-D-glyceroyl phosphate. ATP + 3-Phospho-D-glycerate <=> ADP + 3-Phospho-D-glyceroyl phosphate (R01512, EC 2.7.2.3). Catalysed by phosphoglycerate kinase: H4P35_20430.
5. 3-Phospho-D-glyceroyl phosphate <=> D-Glyceraldehyde 3-phosphate. D-Glyceraldehyde 3-phosphate + Orthophosphate + NAD+ <=> 3-Phospho-D-glyceroyl phosphate + NADH + H+ (R01061, EC 1.2.1.12). Catalysed by glyceraldehyde 3-phosphate dehydrogenase (phosphorylating): gap (H4P35_20435).
6. D-Glyceraldehyde 3-phosphate <=> Glycerone phosphate (R01015, EC 5.3.1.1). Catalysed by triosephosphate isomerase (TIM): H4P35_05185.
7. Glycerone phosphate + D-Glyceraldehyde 3-phosphate <=> D-Fructose 1,6-bisphosphate. D-Fructose 1,6-bisphosphate <=> Glycerone phosphate + D-Glyceraldehyde 3-phosphate (R01068, EC 4.1.2.13). Catalysed by fructose-bisphosphate aldolase, class II: H4P35_20275.
8. D-Fructose 1,6-bisphosphate => D-Fructose 6-phosphate. D-Fructose 1,6-bisphosphate + H2O <=> D-Fructose 6-phosphate + Orthophosphate (R00762, EC 3.1.3.11). Catalysed by fructose-1,6-bisphosphatase I: H4P35_07770.

Reaction sequence 2
1. Pyruvate + Thiamin diphosphate => 2-(alpha-Hydroxyethyl)thiamine diphosphate. Pyruvate + Thiamin diphosphate <=> 2-(alpha-Hydroxyethyl)thiamine diphosphate + CO2 (R00014, EC 1.2.4.1). Catalysed by pyruvate dehydrogenase E1 component: mdeB (H4P35_06420), aceE (H4P35_10550).
2. 2-(alpha-Hydroxyethyl)thiamine diphosphate + Enzyme N6-(lipoyl)lysine <=> [Dihydrolipoyllysine-residue acetyltransferase] S-acetyldihydrolipoyllysine + Thiamin diphosphate (R03270, EC 1.2.4.1). Catalysed by pyruvate dehydrogenase E1 component: mdeB, aceE.
3. [Dihydrolipoyllysine-residue acetyltransferase] S-acetyldihydrolipoyllysine <=> Acetyl-CoA + Enzyme N6-(dihydrolipoyl)lysine. Acetyl-CoA + Enzyme N6-(dihydrolipoyl)lysine <=> CoA + [Dihydrolipoyllysine-residue acetyltransferase] S-acetyldihydrolipoyllysine (R02569, EC 2.3.1.12). Catalysed by pyruvate dehydrogenase E2 component (dihydrolipoyllysine-residue acetyltransferase): aceF (H4P35_10555), H4P35_24590.
Alternative to steps 1-3: Pyruvate => Acetyl-CoA. Pyruvate + CoA + NAD+ <=> Acetyl-CoA + CO2 + NADH + H+ (R00209, EC 1.2.1.104). Catalysed by pyruvate dehydrogenase E1 component: mdeB, aceE; dihydrolipoyl dehydrogenase: lpdA (H4P35_06465), lpdA (H4P35_10260), lpdA (H4P35_10560), H4P35_12325, lpdA (H4P35_24595); pyruvate dehydrogenase E2 component (dihydrolipoyllysine-residue acetyltransferase): aceF, H4P35_24590.
4. Enzyme N6-(dihydrolipoyl)lysine <=> Enzyme N6-(lipoyl)lysine. Enzyme N6-(dihydrolipoyl)lysine + NAD+ <=> Enzyme N6-(lipoyl)lysine + NADH + H+ (R07618, EC 1.8.1.4). Catalysed by dihydrolipoyl dehydrogenase: lpdA, H4P35_12325.

Reaction sequence 3 (genes listed for only part of it)
1. alpha-D-Glucose => alpha-D-Glucose 6-phosphate. Reaction R01786 or R02189 or R09085.
2. alpha-D-Glucose 6-phosphate <=> D-Fructose 6-phosphate (R13199, EC 5.3.1.9). Catalysed by glucose-6-phosphate isomerase: pgi (H4P35_17315), pgi (H4P35_22955).
3. D-Fructose 6-phosphate => D-Fructose 1,6-bisphosphate. Reaction R00756 or R05805.
4. D-Fructose 1,6-bisphosphate <=> Glycerone phosphate + D-Glyceraldehyde 3-phosphate. Reaction R01068 (H4P35_20275), as in step 7 of reaction sequence 1.
5. Glycerone phosphate <=> D-Glyceraldehyde 3-phosphate. Reaction R01015 (H4P35_05185), as in step 6 of reaction sequence 1.
6. D-Glyceraldehyde 3-phosphate <=> 3-Phospho-D-glyceroyl phosphate. Reaction R01061 (gap), as in step 5 of reaction sequence 1.
7. 3-Phospho-D-glyceroyl phosphate <=> 3-Phospho-D-glycerate. Reaction R01512 (H4P35_20430), as in step 4 of reaction sequence 1.
8. 3-Phospho-D-glycerate <=> 2-Phospho-D-glycerate. Reaction R01518 (gpmA, H4P35_19955), as in step 3 of reaction sequence 1.
9. 2-Phospho-D-glycerate <=> Phosphoenolpyruvate. Reaction R00658 (eno), as in step 2 of reaction sequence 1.
10. Phosphoenolpyruvate => Pyruvate. ATP + Pyruvate <=> ADP + Phosphoenolpyruvate (R00200, EC 2.7.1.40). Catalysed by pyruvate kinase: pyk (H4P35_03870).

Further reactions
alpha-D-Glucose <=> beta-D-Glucose (R01602, EC 5.1.3.3). Catalysed by aldose 1-epimerase: H4P35_17915.
alpha-D-Glucose 6-phosphate <=> beta-D-Glucose 6-phosphate (R02739, EC 5.3.1.9). Catalysed by glucose-6-phosphate isomerase: pgi.
alpha-D-Glucose 6-phosphate <=> beta-D-Fructose 6-phosphate (R02740, EC 5.3.1.9). Catalysed by glucose-6-phosphate isomerase: pgi.
Pyruvate <=> Phosphoenolpyruvate. ATP + Pyruvate + H2O <=> AMP + Phosphoenolpyruvate + Orthophosphate (R00199, EC 2.7.9.2). Catalysed by pyruvate, water dikinase: ppsA (H4P35_11105).
Acetyl-CoA => Acetate. ATP + Acetate + CoA <=> ADP + Acetyl-CoA + Orthophosphate (R00229, EC 6.2.1.13). Catalysed by acetate---CoA ligase (ADP-forming): H4P35_22560, H4P35_23690.
Acetate => Acetyl-CoA. ATP + Acetate + CoA <=> AMP + Diphosphate + Acetyl-CoA (R00235, EC 6.2.1.1). Catalysed by acetyl-CoA synthetase: acs (H4P35_06155), H4P35_06295, H4P35_09710, H4P35_23565.
Acetaldehyde <=> Acetate. Acetaldehyde + NAD+ + H2O <=> Acetate + NADH + H+ (R00710, EC 1.2.1.3). Catalysed by aldehyde dehydrogenase (NAD+): H4P35_10130, H4P35_23440; alcohol / (R,R)-butanediol / aldehyde dehydrogenase: H4P35_19180.
Acetaldehyde <=> Acetate. Acetaldehyde + NADP+ + H2O <=> Acetate + NADPH + H+ (R00711, EC 1.2.1.-). Catalysed by aldehyde dehydrogenase: H4P35_01700.
(S)-Lactate <=> Pyruvate. (S)-Lactate + NAD+ <=> Pyruvate + NADH + H+ (R00703, EC 1.1.1.27). Catalysed by L-lactate dehydrogenase: H4P35_25545.
Ethanol <=> Acetaldehyde. Ethanol + NADP+ <=> Acetaldehyde + NADPH + H+ (R00746, EC 1.1.1.2). Catalysed by alcohol dehydrogenase (NADP+): H4P35_16920.
Ethanol <=> Acetaldehyde. Ethanol + NAD+ <=> Acetaldehyde + NADH + H+ (R00754, EC 1.1.1.1). Catalysed by S-(hydroxymethyl)glutathione dehydrogenase / alcohol dehydrogenase: H4P35_01490; alcohol dehydrogenase, propanol-preferring: H4P35_12775, H4P35_13375, adhP (H4P35_20085); alcohol / (R,R)-butanediol / aldehyde dehydrogenase: H4P35_19180.
D-Glucose 1-phosphate <=> alpha-D-Glucose 6-phosphate (R00959, EC 5.4.2.2). Catalysed by phosphomannomutase / phosphoglucomutase: H4P35_17320, H4P35_22950.

Name of this pathway: Glycolysis / Gluconeogenesis - Achromobacter sp. 77
KEGG pathway acho00010
Class: Metabolism > Carbohydrate metabolism

Modules complete in this genome
Glycolysis, core module involving three-carbon compounds (M00002)
Gluconeogenesis, oxaloacetate => fructose-6P (M00003)
Pyruvate oxidation, pyruvate => acetyl-CoA (M00307)
